A KEGG organism pathway
Organism: Methanosarcina mazei Tuc01 (Prokaryotes > Archaea > Methanobacteriota > Methanosarcina)
Derived from the reference map by orthology, which does not show that the pathway is active here.
Only part of this genome's gene assignments is listed here.

[Reactions]
* Acetoacetyl-CoA => Acetyl-CoA. 2 Acetyl-CoA <=> CoA + Acetoacetyl-CoA (R00238, EC 2.3.1.9). Catalysed by acetyl-CoA C-acetyltransferase: MmTuc01_0896.

The pathway described above: Benzoate degradation - Methanosarcina mazei Tuc01
KEGG pathway mmaz00362
Class: Metabolism > Xenobiotics biodegradation and metabolism
